AGORA2 Clostridium bolteae 90B7: Pentose and glucuronate interconversions
Organism: Clostridium bolteae 90B7
34 reactions and 90 genes.

1. 2-dehydro-3-deoxy-D-pentonate aldolase (2DDPENGAL)
   2-Dehydro-3-deoxy-L-pentonate ⇌ glycolaldehyde + Pyruvate  (cytosol)
   Genes: WP_002569059.1

2. 2-Dehydro-3-deoxy-D-fuconate glycolaldehyde (DHDOFGA)
   2-Dehydro-3-deoxy-D-fuconate ⇌ (R)-lactaldehyde + Pyruvate  (cytosol)
   Genes: WP_002569059.1

3. lacaldehyde reductase (R-propane-1,2-diol forming) (LCARR), EC 1.1.1.77
   proton + (R)-lactaldehyde + Nicotinamide adenine dinucleotide - reduced ⇌ (R)-propane-1,2-diol + Nicotinamide adenine dinucleotide  (cytosol)
   Genes: WP_002569784.1 or HMPREF1096_RS27890

4. Lacaldehyde reductase (R-propane-1,2-diol forming), NADPH (LCARRy), EC 1.1.1.21
   proton + (R)-lactaldehyde + Nicotinamide adenine dinucleotide phosphate - reduced ⇌ (R)-propane-1,2-diol + Nicotinamide adenine dinucleotide phosphate  (cytosol)
   Genes: HMPREF1096_RS22985

5. arabinose-5-phosphate isomerase (A5PISO), EC 5.3.1.13
   D-ribulose 5-phosphate(2-) ⇌ D-Arabinose 5-phosphate  (cytosol)
   Genes: HMPREF1096_RS27605

6. ATP:D-arabinose 5-phosphotransferase (ARABDPT)
   D-Arabinose + ATP ⇌ ADP + D-Arabinose 5-phosphate + proton  (cytosol)
   Genes: HMPREF1096_RS26795 or HMPREF1096_RS06410 or WP_002569568.1

7. D-Arabinonate hydro-lyase (ABNTHL)
   D-Arabinonate ⇌ 2-Dehydro-3-deoxy-D-xylonate + Water  (cytosol)
   Genes: HMPREF1096_RS07005 or HMPREF1096_RS07000 or WP_002566239.1

8. L-arabinitol:NADP oxidoreductase (ABTOXy), EC 1.1.1.21
   L-arabinitol + Nicotinamide adenine dinucleotide phosphate ⇌ L-arabinose + proton + Nicotinamide adenine dinucleotide phosphate - reduced  (cytosol)
   Genes: HMPREF1096_RS26310 or HMPREF1096_RS13410

9. L-arabinose isomerase (ARAI), EC 5.3.1.4
   L-arabinose ⇌ L-Ribulose  (cytosol)
   Genes: (HMPREF1096_RS04505 or WP_002565175.1) or (HMPREF1096_RS27125 or WP_002569632.1 or HMPREF1096_RS28590)

10. altronate hydrolase (ALTRH), EC 4.2.1.7
   D-Altronate → 2-Dehydro-3-deoxy-D-gluconate + Water  (cytosol)
   Genes: WP_002565053.1 or WP_002569570.1 or WP_002568076.1 or HMPREF1096_RS02080 or WP_038281931.1

11. 2-dehydro-3-deoxygluconokinase (DDGLK), EC 2.7.1.178, 2.7.1.45
   2-Dehydro-3-deoxy-D-gluconate + ATP → 2-Dehydro-3-deoxy-D-gluconate 6-phosphate + ADP + proton  (cytosol)
   Genes: HMPREF1096_RS02065 or HMPREF1096_RS02060

12. 2-deoxy-D-gluconate 3-dehydrogenase (DGC3D2)
   2-Dehydro-3-deoxy-D-gluconate + Nicotinamide adenine dinucleotide ⇌ 2,5-Diketo-3-deoxy-D-gluconate + proton + Nicotinamide adenine dinucleotide - reduced  (cytosol)
   Genes: HMPREF1096_RS11675 or WP_002569058.1 or WP_002567770.1 or HMPREF1096_RS27600 or HMPREF1096_RS03920 or WP_002565196.1 or HMPREF1096_RS24195

13. 2-deoxy-D-gluconate 3-dehydrogenase (DOGDH)
   2-Deoxy-D-gluconate + Nicotinamide adenine dinucleotide ⇌ 3-Dehydro-2-deoxy-D-gluconate + proton + Nicotinamide adenine dinucleotide - reduced  (cytosol)
   Genes: WP_002569058.1 or HMPREF1096_RS27600 or WP_002567770.1 or HMPREF1096_RS24195 or WP_002565196.1 or HMPREF1096_RS03920 or HMPREF1096_RS11675

14. D ribose aldose ketose isomerase (DRIBI)
   D-ribose ⇌ D-ribulose  (cytosol)
   Genes: HMPREF1096_RS09875

15. GDP-L-gulose-epimerase (GDPGE)
   GDP-L-gulose ⇌ GDP-L-galactose  (cytosol)
   Genes: WP_002569812.1 or HMPREF1096_RS28025

16. D-Gluconate:NAD+ 5-oxidoreductase (GLCNOR)
   D-gluconate + Nicotinamide adenine dinucleotide ⇌ 5-Dehydro-D-gluconate + proton + Nicotinamide adenine dinucleotide - reduced  (cytosol)
   Genes: WP_002569728.1

17. D-Galactono-1,4-lactone hydroxyacylhydrolase (GLHAH)
   gamma-D-Galactonolactone + Water ⇌ D-Galactonate + proton  (cytosol)
   Genes: WP_038282527.1

18. ATP:D-galacturonate 1-phosphotransferase (GLRNTPT)
   ATP + D-Galacturonate ⇌ ADP + D-Galacturonate 1-phosphate  (cytosol)
   Genes: WP_002564700.1 or HMPREF1096_RS02135

19. glucuronate isomerase (D-glucuronate) (GUI1), EC 5.3.1.12
   D-glucuronate ⇌ D-Fructuronate  (cytosol)
   Genes: (HMPREF1096_RS03895 or WP_002565051.1 or WP_002564691.1 or HMPREF1096_RS02090) or WP_002567575.1

20. Mannonate oxidoreductase (MANAO), EC 1.1.1.57
   D-Mannonate + Nicotinamide adenine dinucleotide ⇌ D-Fructuronate + proton + Nicotinamide adenine dinucleotide - reduced  (cytosol)
   Genes: HMPREF1096_RS27615 or HMPREF1096_RS01755

21. glucuronate isomerase (D-galacturonate) (GUI2), EC 5.3.1.12
   D-Galacturonate ⇌ D-Tagaturonate  (cytosol)
   Genes: (WP_002564691.1 or HMPREF1096_RS02090 or WP_002565051.1 or HMPREF1096_RS03895) or WP_002567575.1

22. tagaturonate reductase (TAGURr), EC 1.1.1.58
   D-Altronate + Nicotinamide adenine dinucleotide ⇌ proton + Nicotinamide adenine dinucleotide - reduced + D-Tagaturonate  (cytosol)
   Genes: (HMPREF1096_RS12040 or HMPREF1096_RS19300) or (WP_002566642.1 or WP_002568077.1)

23. D-mannonate hydrolyase (MNNH), EC 4.2.1.8
   D-Mannonate → 2-Dehydro-3-deoxy-D-gluconate + Water  (cytosol)
   Genes: HMPREF1096_RS13335 or HMPREF1096_RS27620 or WP_002568191.1 or HMPREF1096_RS11465 or WP_002566899.1 or WP_002569732.1 or HMPREF1096_RS19880

24. ATP:D-ribulose-5-phosphate 1-phosphotransferase (PRKIN), EC 2.7.1.19
   ATP + D-ribulose 5-phosphate(2-) ⇌ ADP + proton + D-Ribulose 1,5-bisphosphate  (cytosol)
   Genes: HMPREF1096_RS00065

25. L-ribulose-5-phosphate 3-epimerase (RB5PE), EC 5.1.3.22, 5.-.-.-
   L-Ribulose 5-phosphate ⇌ L-Xylulose 5-phosphate  (cytosol)
   Genes: HMPREF1096_RS00385

26. L-ribulose-phosphate 4-epimerase (RBP4E), EC 5.1.3.4
   L-Ribulose 5-phosphate ⇌ D-xylulose 5-phosphate(2-)  (cytosol)
   Genes: WP_002566445.1 or WP_002565173.1 or HMPREF1096_RS10920 or HMPREF1096_RS12485 or WP_002568264.1 or HMPREF1096_RS15595 or HMPREF1096_RS20240 or HMPREF1096_RS11050 or HMPREF1096_RS04495

27. Rhamnulokinase (RMK2), EC 2.7.1.5
   ATP + L-xylulose ⇌ ADP + proton + L-Xylulose 1-phosphate  (cytosol)
   Genes: HMPREF1096_RS04115 or HMPREF1096_RS13265 or WP_002564842.1 or HMPREF1096_RS02850

28. UDP galactose:undecaprenyl-phosphate galactose phosphotransferase (UCPGPT)
   Undecaprenyl phosphate + UDP-D-galactose(2-) ⇌ alpha-D-Galactosyl-diphosphoundecaprenol + UMP  (cytosol)
   Genes: HMPREF1096_RS11945 or HMPREF1096_RS28035

29. UDP-N-acetyl-D-glucosaminuronate 4-epimerase (UDPAGANTE)
   UDP-N-acetyl-D-glucosaminouronate ⇌ UDP-N-acetyl-D-galactosaminuronic acid  (cytosol)
   Genes: WP_002569812.1 or HMPREF1096_RS28025

30. UDP-glucose 4,6-hydro-lyase (UDP-4-dehydro-6-deoxy-D-glucose-forming) (UDPG46HL)
   UDPglucose ⇌ Water + UDP-4-dehydro-6-deoxy-D-glucose  (cytosol)
   Genes: HMPREF1096_RS11465 or HMPREF1096_RS13335 or HMPREF1096_RS27620 or WP_002568191.1 or WP_002569732.1 or HMPREF1096_RS19880 or WP_002566899.1

31. UDPglucoseNAD+ oxidoreductase (UDPGDr), EC 1.1.1.22
   Water + 2 Nicotinamide adenine dinucleotide + UDPglucose ⇌ 3 proton + 2 Nicotinamide adenine dinucleotide - reduced + UDP-D-glucuronate  (cytosol)
   Genes: WP_002566654.1 or (HMPREF1096_RS28020 or WP_038281871.1 or HMPREF1096_RS12095)

32. xylose isomerase (XYLI1), EC 5.3.1.5
   aldehydo-D-xylose ⇌ D-xylulose  (cytosol)
   Genes: (WP_002566046.1 or WP_002567917.1 or WP_002564984.1 or HMPREF1096_RS03560 or WP_002564981.1 or WP_002569036.1 or WP_002567957.1) or (WP_002566351.1 or HMPREF1096_RS10520)

33. 3-Dehydro-L-gulonate:NAD+ 2-oxidoreductase (3DGUR), EC 1.1.1.130
   3-dehydro-L-gulonate + Nicotinamide adenine dinucleotide phosphate ⇌ (4R,5S)-4,5,6-trihydroxy-2,3-dioxohexanoate + proton + Nicotinamide adenine dinucleotide phosphate - reduced  (cytosol)
   Genes: (WP_002564737.1 or HMPREF1096_RS02330 or WP_002566898.1) or (WP_002566898.1 or WP_002564737.1 or HMPREF1096_RS02330)

34. 2,3 dioxo-L-gulonate reductase (DOGULNR), EC 1.1.1.-
   (4R,5S)-4,5,6-trihydroxy-2,3-dioxohexanoate + proton + Nicotinamide adenine dinucleotide - reduced → 3-dehydro-L-gulonate + Nicotinamide adenine dinucleotide  (cytosol)
   Genes: (HMPREF1096_RS02330 or WP_002564737.1 or WP_002566898.1) or (HMPREF1096_RS02330 or WP_002564737.1 or WP_002566898.1)